One subsystem of AGORA2 Escherichia coli B41, a genome-scale metabolic model of Escherichia coli B41, version 2.01: 19 reactions and 13 genes.

reaction | equation | compartment | EC | gene rule | PMID
8-amino-7-oxononanoate synthase | L-alanine + H+ + Pimeloyl-CoA <-> 8-Amino-7-oxononanoate + CO2 + CoA | cytosol | 2.3.1.47 | - | -
adenosylmethionine-8-amino-7-oxononanoate transaminase | 8-Amino-7-oxononanoate + S-Adenosyl-L-methionine <-> S-Adenosyl-4-methylthio-2-oxobutanoate + 7,8-Diaminononanoate | cytosol | 2.6.1.62 | 869694.4.294.peg | -
dethiobiotin synthase | ATP + CO2 + 7,8-Diaminononanoate -> ADP + Dethiobiotin + 3 H+ + phosphate | cytosol | 6.3.3.3 | 869694.4.1336.peg or 869694.4.298.peg | -
Biotin synthase | S-Adenosyl-L-methionine + Dethiobiotin + Sulfur -> Biotin + 5-Deoxyadenosine + H+ + L-methionine | cytosol | 2.8.1.6 | 869694.4.295.peg | -
Biotin-amide amidohydrolase | Biotin amide + H2O <-> Biotin + Ammonium | cytosol | - | WP_001298964.1 or ECB41_RS02975 | -
Biotin sulfoxide reductase | d-biotin d-sulfoxide + H+ + NADH -> Biotin + H2O + NAD+ | cytosol | 1.-.-.- | ECB41_RS06910 or WP_000013950.1 | -
Biotin sulfoxide reductase | d-biotin d-sulfoxide + H+ + NADPH -> Biotin + H2O + NADP+ | cytosol | 1.-.-.- | WP_000013950.1 or ECB41_RS06910 | -
biotin-carboxyl-carrier-protein:carbon-dioxide ligase (ADP-forming) | Holocarboxylase (biotin covalent bound to Lys residue of apoC) + ATP + Bicarbonate -> ADP + Carboxybiotin-carboxyl-carrier protein + H+ + phosphate | cytosol | - | (unknown gene and ECB41_RS08345 and ECB41_RS08340 and ECB41_RS02895) or WP_000815571.1 | -
Biotinidase (Biotin) | Biocytin + H2O -> Biotin + L-lysine | cytosol | 3.5.1.12 | WP_001298964.1 or ECB41_RS02975 | -
Malonyl-CoA methyltransferase BioC | S-Adenosyl-L-methionine + Malonyl-CoA -> S-Adenosyl-L-homocysteine + Malonyl-CoA methyl ester | cytosol | 2.1.1.197 | - | -
Malonyl-CoA condensation catalyzed by FabH | H+ + Malonyl-[acyl-carrier protein] + Malonyl-CoA methyl ester -> 3-ketoglutaryl-ACP methyl ester + CO2 + CoA | cytosol | - | - | -
3-ketoacyl-ACP-reductase (FabG) | 3-ketoglutaryl-ACP methyl ester + H+ + NADPH -> 3-hydroxyglutaryl-ACP methyl ester + NADP+ | cytosol | - | - | -
3-hydroxyacyl-ACP-dehydratase (FabZ) | 3-hydroxyglutaryl-ACP methyl ester -> Enoylglutaryl-ACP methyl ester + H2O | cytosol | - | - | -
Enoyl-ACP-reductase (FabI) | Enoylglutaryl-ACP methyl ester + H+ + NADPH -> Glutaryl-ACP methyl ester + NADP+ | cytosol | - | - | -
Glutaryl-ACP condensation catalyzed by FabB or FabF | Glutaryl-ACP methyl ester + H+ + Malonyl-[acyl-carrier protein] -> 3-ketopimeloyl-ACP methyl ester + acyl carrier protein + CO2 | cytosol | - | - | -
3-ketoacyl-ACP-reductase (FabG) | 3-ketopimeloyl-ACP methyl ester + H+ + NADPH -> 3-hydroxypimeloyl-ACP methyl ester + NADP+ | cytosol | - | - | -
3-hydroxyacyl-ACP-dehydratase (FabZ) | 3-hydroxypimeloyl-ACP methyl ester -> Enoylpimeloyl-ACP methyl ester + H2O | cytosol | - | - | -
Enoyl-ACP-reductase (FabI) | Enoylpimeloyl-ACP methyl ester + H+ + NADPH -> NADP+ + Pimeloyl-ACP methyl ester | cytosol | - | - | -
Cleavage of ester from pimeloyl-ACP methyl ester (BioH) | H2O + Pimeloyl-ACP methyl ester -> H+ + methanol + Pimeloyl-ACP | cytosol | 3.1.1.85 | 869694.4.3320_4.peg | -

Subsystem: Biotin metabolism